Model Exported from COBRA Toolbox (emilpaulitz/PCM): MetaCyc:pentose phosphate pathway (oxidative branch) I
Organism: Arabidopsis thaliana
4 reactions and 7 genes.

1. D-glucose-6-phosphate:NADP+ 1-oxidoreductase, EC 1.1.1.49
   NADP+ + D-Glucose 6-phosphate => NADPH + 3 H+, proton + Glucono-delta-lactone-6-phosphate  (chloroplast)
   Genes: G6PD4 or G6PD3 or G6PD2 or G6PD1

2. 6-Phosphogluconolactonase, EC 3.1.1.31
   H2O, water + Glucono-delta-lactone-6-phosphate => H+, proton + 6-Phospho-D-gluconate  (chloroplast)
   Genes: EMB2024

3. 6PG dehydrogenase, EC 1.1.1.44
   NAD+ + 6-Phospho-D-gluconate <=> NADH + CO2, carbon dioxide + Ribulose 5-phosphate  (chloroplast)
   Genes: AT1G64190 or AT5G41670

4. 6PG dehydrogenase, EC 1.1.1.44
   NADP+ + 6-Phospho-D-gluconate <=> NADPH + CO2, carbon dioxide + Ribulose 5-phosphate  (chloroplast)
   Genes: AT1G64190 or AT5G41670

Genes: G6PD4, G6PD3, G6PD2, G6PD1, AT1G64190, AT5G41670, EMB2024